A KEGG organism pathway
Organism: Bacillus spizizenii TU-B-10 (Prokaryotes > Bacteria > Bacilli > Bacillus)
The steps and any description are KEGG's general ones. This genome's genes are matched to them by orthology.

## Reaction sequence 1
(1) Pyruvate + Thiamin diphosphate => 2-(alpha-Hydroxyethyl)thiamine diphosphate. Pyruvate + Thiamin diphosphate <=> 2-(alpha-Hydroxyethyl)thiamine diphosphate + CO2 (R00014, EC 1.2.4.1). Catalysed by pyruvate dehydrogenase E1 component subunit alpha: pdhA (GYO_1797); pyruvate dehydrogenase E1 component subunit beta: GYO_1798.
(2) 2-(alpha-Hydroxyethyl)thiamine diphosphate + Enzyme N6-(lipoyl)lysine <=> [Dihydrolipoyllysine-residue acetyltransferase] S-acetyldihydrolipoyllysine + Thiamin diphosphate (R03270, EC 1.2.4.1). Catalysed by pyruvate dehydrogenase E1 component subunit alpha: pdhA; pyruvate dehydrogenase E1 component subunit beta: GYO_1798.
(3) [Dihydrolipoyllysine-residue acetyltransferase] S-acetyldihydrolipoyllysine => Acetyl-CoA + Enzyme N6-(dihydrolipoyl)lysine. Acetyl-CoA + Enzyme N6-(dihydrolipoyl)lysine <=> CoA + [Dihydrolipoyllysine-residue acetyltransferase] S-acetyldihydrolipoyllysine (R02569, EC 2.3.1.12). Catalysed by pyruvate dehydrogenase E2 component (dihydrolipoyllysine-residue acetyltransferase): GYO_1077, GYO_1799.
  Alternative to steps 1-3: Pyruvate => Acetyl-CoA. Pyruvate + CoA + NAD+ <=> Acetyl-CoA + CO2 + NADH + H+ (R00209, EC 1.2.1.104). Catalysed by pyruvate dehydrogenase E1 component subunit alpha: pdhA; pyruvate dehydrogenase E1 component subunit beta: GYO_1798; dihydrolipoyl dehydrogenase: GYO_1078, GYO_1800, GYO_2651; pyruvate dehydrogenase E2 component (dihydrolipoyllysine-residue acetyltransferase): GYO_1077, GYO_1799.
(4) Enzyme N6-(dihydrolipoyl)lysine <=> Enzyme N6-(lipoyl)lysine. Enzyme N6-(dihydrolipoyl)lysine + NAD+ <=> Enzyme N6-(lipoyl)lysine + NADH + H+ (R07618, EC 1.8.1.4). Catalysed by dihydrolipoyl dehydrogenase: GYO_1078, GYO_1800, GYO_2651.

## Reaction sequence 2
(1) Glycine + Lipoylprotein <=> [Protein]-S8-aminomethyldihydrolipoyllysine + CO2 (R03425, EC 1.4.4.2). Catalysed by glycine cleavage system P protein (glycine dehydrogenase) subunit 1: GYO_2716; glycine cleavage system P protein (glycine dehydrogenase) subunit 2: GYO_2715.
(2) [Protein]-S8-aminomethyldihydrolipoyllysine + Tetrahydrofolate <=> Dihydrolipoylprotein + 5,10-Methylenetetrahydrofolate + Ammonia (R04125, EC 2.1.2.10). Catalysed by glycine cleavage system T protein (aminomethyltransferase): gcvT (GYO_2717).
(3) Dihydrolipoylprotein <=> Lipoylprotein. Dihydrolipoylprotein + NAD+ <=> Lipoylprotein + NADH + H+ (R03815, EC 1.8.1.4). Catalysed by dihydrolipoyl dehydrogenase: GYO_1078, GYO_1800, GYO_2651.
(4) From the substrate of step 2: Glycine + Tetrahydrofolate => Ammonia + 5,10-Methylenetetrahydrofolate. Glycine + Tetrahydrofolate + NAD+ <=> 5,10-Methylenetetrahydrofolate + Ammonia + CO2 + NADH + H+ (R01221, EC 1.4.1.27). Catalysed by glycine cleavage system P protein (glycine dehydrogenase) subunit 1: GYO_2716; glycine cleavage system P protein (glycine dehydrogenase) subunit 2: GYO_2715; dihydrolipoyl dehydrogenase: GYO_1078, GYO_1800, GYO_2651; glycine cleavage system T protein (aminomethyltransferase): gcvT; glycine cleavage system H protein: gcvH (GYO_3582).

## Reaction sequence 3
(1) Octanoyl-[acp] => [Glycine cleavage system H]-N6-octanoyl-L-lysine. Octanoyl-[acp] + Glycine cleavage system H <=> [Glycine cleavage system H]-N6-octanoyl-L-lysine + Acyl-carrier protein (R12428, EC 2.3.1.181). Catalysed by lipoyl(octanoyl) transferase: GYO_2713.
(2) [Glycine cleavage system H]-N6-octanoyl-L-lysine => Dihydrolipoylprotein. [Glycine cleavage system H]-N6-octanoyl-L-lysine + [Fe-S] cluster scaffold protein carrying a [4Fe-4S]2+ cluster + 2 S-Adenosyl-L-methionine + 2 Reduced [2Fe-2S] ferredoxin + 8 H+ <=> Dihydrolipoylprotein + [Fe-S] cluster scaffold protein + 2 Hydrogen sulfide + 4 Fe2+ + 2 L-Methionine + 2 5'-Deoxyadenosine + 2 Oxidized [2Fe-2S] ferredoxin (R12424, EC 2.8.1.8). Catalysed by lipoyl synthase: lipA (GYO_3526).
(3) Dihydrolipoylprotein => Enzyme N6-(dihydrolipoyl)lysine. Dihydrolipoylprotein + Lipoyl-carrier protein E2 <=> Glycine cleavage system H + Enzyme N6-(dihydrolipoyl)lysine (R12432, EC 2.3.1.204). Catalysed by lipoyl-[GcvH]:protein N-lipoyltransferase: GYO_4150.

## Further reactions
  [Lipoyl-carrier protein E2]-N6-octanoyl-L-lysine => Enzyme N6-(dihydrolipoyl)lysine. [Lipoyl-carrier protein E2]-N6-octanoyl-L-lysine + [Fe-S] cluster scaffold protein carrying a [4Fe-4S]2+ cluster + 2 S-Adenosyl-L-methionine + 2 Reduced [2Fe-2S] ferredoxin + 8 H+ <=> Enzyme N6-(dihydrolipoyl)lysine + [Fe-S] cluster scaffold protein + 2 Hydrogen sulfide + 4 Fe2+ + 2 L-Methionine + 2 5'-Deoxyadenosine + 2 Oxidized [2Fe-2S] ferredoxin (R12423, EC 2.8.1.8). Catalysed by lipoyl synthase: lipA.
  Links Enzyme N6-(dihydrolipoyl)lysine + 2-Methylpropanoyl-CoA and [Dihydrolipoyllysine-residue (2-methylpropanoyl)transferase] S-(2-methylpropanoyl)dihydrolipoyllysine. 2-Methylpropanoyl-CoA + Enzyme N6-(dihydrolipoyl)lysine <=> CoA + [Dihydrolipoyllysine-residue (2-methylpropanoyl)transferase] S-(2-methylpropanoyl)dihydrolipoyllysine (R02662, EC 2.3.1.168). Catalysed by 2-oxoisovalerate dehydrogenase E2 component (dihydrolipoyl transacylase): GYO_2648.
  Links Enzyme N6-(dihydrolipoyl)lysine + (S)-2-Methylbutanoyl-CoA and [Dihydrolipoyllysine-residue (2-methylpropanoyl)transferase] S-(2-methylbutanoyl)dihydrolipoyllysine. (S)-2-Methylbutanoyl-CoA + Enzyme N6-(dihydrolipoyl)lysine <=> CoA + [Dihydrolipoyllysine-residue (2-methylpropanoyl)transferase] S-(2-methylbutanoyl)dihydrolipoyllysine (R03174, EC 2.3.1.168). Catalysed by 2-oxoisovalerate dehydrogenase E2 component (dihydrolipoyl transacylase): GYO_2648.
  Links Enzyme N6-(dihydrolipoyl)lysine + 3-Methylbutanoyl-CoA and [Dihydrolipoyllysine-residue (2-methylpropanoyl)transferase] S-(3-methylbutanoyl)dihydrolipoyllysine. 3-Methylbutanoyl-CoA + Enzyme N6-(dihydrolipoyl)lysine <=> CoA + [Dihydrolipoyllysine-residue (2-methylpropanoyl)transferase] S-(3-methylbutanoyl)dihydrolipoyllysine (R04097, EC 2.3.1.168). Catalysed by 2-oxoisovalerate dehydrogenase E2 component (dihydrolipoyl transacylase): GYO_2648.
  2-Oxoglutarate + Thiamin diphosphate => 3-Carboxy-1-hydroxypropyl-ThPP. 2-Oxoglutarate + Thiamin diphosphate <=> 3-Carboxy-1-hydroxypropyl-ThPP + CO2 (R00621, EC 1.2.4.2). Catalysed by 2-oxoglutarate dehydrogenase E1 component: sucA (GYO_2339).
  3-Carboxy-1-hydroxypropyl-ThPP + Enzyme N6-(lipoyl)lysine <=> [Dihydrolipoyllysine-residue succinyltransferase] S-succinyldihydrolipoyllysine + Thiamin diphosphate (R03316, EC 1.2.4.2). Catalysed by 2-oxoglutarate dehydrogenase E1 component: sucA.
  Links Thiamin diphosphate + 3-Methyl-2-oxobutanoic acid and 2-Methyl-1-hydroxypropyl-ThPP. 3-Methyl-2-oxobutanoic acid + Thiamin diphosphate <=> 2-Methyl-1-hydroxypropyl-ThPP + CO2 (R07599, EC 1.2.4.4). Catalysed by 2-oxoisovalerate dehydrogenase E1 component subunit alpha: GYO_2650; 2-oxoisovalerate dehydrogenase E1 component subunit beta: GYO_2649.
  Links 2-Methyl-1-hydroxypropyl-ThPP + Enzyme N6-(lipoyl)lysine and Thiamin diphosphate + [Dihydrolipoyllysine-residue (2-methylpropanoyl)transferase] S-(2-methylpropanoyl)dihydrolipoyllysine. 2-Methyl-1-hydroxypropyl-ThPP + Enzyme N6-(lipoyl)lysine <=> [Dihydrolipoyllysine-residue (2-methylpropanoyl)transferase] S-(2-methylpropanoyl)dihydrolipoyllysine + Thiamin diphosphate (R07600, EC 1.2.4.4). Catalysed by 2-oxoisovalerate dehydrogenase E1 component subunit alpha: GYO_2650; 2-oxoisovalerate dehydrogenase E1 component subunit beta: GYO_2649.
  Links Thiamin diphosphate + 4-Methyl-2-oxopentanoate and 3-Methyl-1-hydroxybutyl-ThPP. 4-Methyl-2-oxopentanoate + Thiamin diphosphate <=> 3-Methyl-1-hydroxybutyl-ThPP + CO2 (R07601, EC 1.2.4.4). Catalysed by 2-oxoisovalerate dehydrogenase E1 component subunit alpha: GYO_2650; 2-oxoisovalerate dehydrogenase E1 component subunit beta: GYO_2649.
  Links 3-Methyl-1-hydroxybutyl-ThPP + Enzyme N6-(lipoyl)lysine and Thiamin diphosphate + [Dihydrolipoyllysine-residue (2-methylpropanoyl)transferase] S-(3-methylbutanoyl)dihydrolipoyllysine. 3-Methyl-1-hydroxybutyl-ThPP + Enzyme N6-(lipoyl)lysine <=> [Dihydrolipoyllysine-residue (2-methylpropanoyl)transferase] S-(3-methylbutanoyl)dihydrolipoyllysine + Thiamin diphosphate (R07602, EC 1.2.4.4). Catalysed by 2-oxoisovalerate dehydrogenase E1 component subunit alpha: GYO_2650; 2-oxoisovalerate dehydrogenase E1 component subunit beta: GYO_2649.
  Links Thiamin diphosphate + (S)-3-Methyl-2-oxopentanoic acid and 2-Methyl-1-hydroxybutyl-ThPP. (S)-3-Methyl-2-oxopentanoic acid + Thiamin diphosphate <=> 2-Methyl-1-hydroxybutyl-ThPP + CO2 (R07603, EC 1.2.4.4). Catalysed by 2-oxoisovalerate dehydrogenase E1 component subunit alpha: GYO_2650; 2-oxoisovalerate dehydrogenase E1 component subunit beta: GYO_2649.
  Links 2-Methyl-1-hydroxybutyl-ThPP + Enzyme N6-(lipoyl)lysine and Thiamin diphosphate + [Dihydrolipoyllysine-residue (2-methylpropanoyl)transferase] S-(2-methylbutanoyl)dihydrolipoyllysine. 2-Methyl-1-hydroxybutyl-ThPP + Enzyme N6-(lipoyl)lysine <=> [Dihydrolipoyllysine-residue (2-methylpropanoyl)transferase] S-(2-methylbutanoyl)dihydrolipoyllysine + Thiamin diphosphate (R07604, EC 1.2.4.4). Catalysed by 2-oxoisovalerate dehydrogenase E1 component subunit alpha: GYO_2650; 2-oxoisovalerate dehydrogenase E1 component subunit beta: GYO_2649.
  [Dihydrolipoyllysine-residue succinyltransferase] S-glutaryldihydrolipoyllysine => Enzyme N6-(dihydrolipoyl)lysine + Glutaryl-CoA. Glutaryl-CoA + Enzyme N6-(dihydrolipoyl)lysine <=> CoA + [Dihydrolipoyllysine-residue succinyltransferase] S-glutaryldihydrolipoyllysine (R02571, EC 2.3.1.61). Catalysed by 2-oxoglutarate dehydrogenase E2 component (dihydrolipoamide succinyltransferase): sucB (GYO_2338).
  [Dihydrolipoyllysine-residue succinyltransferase] S-succinyldihydrolipoyllysine => Succinyl-CoA + Enzyme N6-(dihydrolipoyl)lysine. Succinyl-CoA + Enzyme N6-(dihydrolipoyl)lysine <=> CoA + [Dihydrolipoyllysine-residue succinyltransferase] S-succinyldihydrolipoyllysine (R02570, EC 2.3.1.61). Catalysed by 2-oxoglutarate dehydrogenase E2 component (dihydrolipoamide succinyltransferase): sucB.
  (R)-Lipoate => Lipoyl-AMP. ATP + (R)-Lipoate <=> Diphosphate + Lipoyl-AMP (R07770, EC 6.3.1.20). Catalysed by lipoate---protein ligase: GYO_1323.
  Octanoic acid => [Lipoyl-carrier protein E2]-N6-octanoyl-L-lysine. ATP + Octanoic acid + Lipoyl-carrier protein E2 <=> [Lipoyl-carrier protein E2]-N6-octanoyl-L-lysine + AMP + Diphosphate (R12429, EC 6.3.1.20). Catalysed by lipoate---protein ligase: GYO_1323.
  (R)-Lipoate => Lipoylprotein. ATP + (R)-Lipoate + Glycine cleavage system H <=> Lipoylprotein + AMP + Diphosphate (R12433, EC 6.3.1.20). Catalysed by lipoate---protein ligase: GYO_1323.
  Dihydrolipoate => Dihydrolipoyl-AMP. ATP + Dihydrolipoate <=> Dihydrolipoyl-AMP + Diphosphate (R12434). Catalysed by lipoate---protein ligase: GYO_1323.
  (R)-Lipoate => Enzyme N6-(lipoyl)lysine. ATP + (R)-Lipoate + Lipoyl-carrier protein E2 <=> Enzyme N6-(lipoyl)lysine + AMP + Diphosphate (R12449, EC 6.3.1.20). Catalysed by lipoate---protein ligase: GYO_1323.

Name of this pathway: Lipoic acid metabolism - Bacillus spizizenii TU-B-10
KEGG pathway bst00785
Class: Metabolism > Metabolism of cofactors and vitamins

## Modules complete in this genome
  Glycine cleavage system (M00621)
  Pyruvate oxidation, pyruvate => acetyl-CoA (M00307)
  Lipoic acid biosynthesis, animals and bacteria, octanoyl-ACP => dihydrolipoyl-H => dihydrolipoyl-E2 (M00883)
